SRR9222184.asm1 (Gibbons-Lab/2021_microbiome_course_data): Glutamate metabolism
Organism: an organism or community that the file does not name
7 reactions and 13 genes.
The model file names no subsystems; reactions are grouped by the subsystem or pathway that their identifiers have in BiGG, VMH, KEGG or MetaCyc, so a group may be only a fragment of its pathway.

1. Glutaminase (GLUNpp), EC 1.4.1.13, 1.4.7.1, 3.5.1.2, 3.5.1.38, 4.3.3.6, 6.3.4.2, 6.3.5.2, 6.3.5.4, 6.3.5.5
   L-Glutamine + H2O => L-Glutamate + Ammonium  (periplasm)
   Genes: k79_126_10
   Rhea 15889, 15890; KEGG R00256; MetaNetX MNXR100030

2. UDP N acetylglucosamine diphosphorylase (UDPACGLP), EC 2.7.7.23
   N-Acetyl-D-glucosamine 1-phosphate + H+ + UTP <=> Diphosphate + UDP-N-acetyl-D-galactosamine  (cytosol)
   Genes: k79_29_69
   MetaNetX MNXR105047

3. Glutamine synthetase (GLNS), EC 6.3.1.2
   ATP + L-Glutamate + Ammonium => ADP + L-Glutamine + H+ + Phosphate  (cytosol)
   Genes: k79_50_71
   Rhea 16169, 16170; KEGG R00253; MetaNetX MNXR100024

4. Glutaminase (GLUN), EC 1.4.1.13, 1.4.7.1, 3.5.1.2, 3.5.1.38, 4.3.3.6, 6.3.4.2, 6.3.5.2, 6.3.5.4, 6.3.5.5
   L-Glutamine + H2O => L-Glutamate + Ammonium  (cytosol)
   Genes: k79_110_14 or k79_126_10 or k79_50_40 or k79_50_58 or k79_50_59 or (k79_38_51 and k79_38_52)
   Rhea 15889, 15890; KEGG R00256; MetaNetX MNXR100030

5. Glutamate dehydrogenase (NADP) (GLUDy), EC 1.4.1.13, 1.4.1.3, 1.4.1.4
   L-Glutamate + H2O + NADP+ <=> 2-Oxoglutarate + H+ + NADPH + Ammonium  (cytosol)
   Genes: k79_119_27
   Rhea 11612, 11613; KEGG R00248; MetaNetX MNXR100086

6. Glutamate synthase  NADH2 (GLUSx), EC 1.4.1.14
   2-Oxoglutarate + L-Glutamine + H+ + NADH => 2 L-Glutamate + NAD+  (cytosol)
   Genes: k79_119_27 or k79_96_39 or (k79_119_27 and k79_126_84 and k79_126_85)
   Rhea 13753, 13754; KEGG R00093; MetaNetX MNXR100289

7. Glutamate synthase (NADPH) (GLUSy), EC 1.4.1.13
   2-Oxoglutarate + L-Glutamine + H+ + NADPH => 2 L-Glutamate + NADP+  (cytosol)
   Genes: k79_119_27 or k79_96_39
   Rhea 15501, 15502; KEGG R00114; MetaNetX MNXR100291